AGORA2 Blautia torques ERR1022291: Arginine and proline metabolism
Organism: Blautia torques ERR1022291
14 reactions and 16 genes.

1. 5-deoxyadenosine nuclosidase (5DOAN)
   5-Deoxyadenosine + H2O -> 5-deoxyribose + Adenine  (cytosol)

2. acetylornithine transaminase (ACOTA), EC 2.6.1.11
   N(2)-acetyl-L-ornithine + 2-Oxoglutarate <-> 2-acetamido-5-oxopentanoate + L-glutamate  (cytosol)
   Genes: ERR1022291.contigs.RAST.CDS.2916
   MetaNetX MNXR30610

3. glutamate 5-kinase (GLU5K), EC 2.7.2.11
   ATP + L-glutamate -> ADP + L-Glutamate 5-phosphate  (cytosol)
   Genes: ERR1022291.contigs.RAST.CDS.1063
   MetaNetX MNXR32778

4. Glutamate-5-semialdehyde dehydrogenase, reversible (G5SDr), EC 1.2.1.41
   L-Glutamate 5-phosphate + H+ + NADPH <-> L-Glutamate 5-semialdehyde + NADP+ + phosphate  (cytosol)
   Genes: ERR1022291.contigs.RAST.CDS.223
   MetaNetX MNXR2454

5. ornithine transacetylase (ORNTAC), EC 2.3.1.35
   N(2)-acetyl-L-ornithine + L-glutamate <-> N-acetyl-L-glutamate(2-) + Ornithine  (cytosol)
   Genes: ERR1022291.contigs.RAST.CDS.2918
   MetaNetX MNXR32051

6. acetylglutamate kinase (ACGK), EC 2.7.2.8
   N-acetyl-L-glutamate(2-) + ATP -> N-acetyl-L-gamma-glutamyl phosphate(3-) + ADP  (cytosol)
   Genes: ERR1022291.contigs.RAST.CDS.2917
   MetaNetX MNXR382

7. Adenosylmethionine Decarboxylase (ADMDC), EC 4.1.1.50
   S-Adenosyl-L-methionine + H+ -> S-Adenosylmethioninamine + CO2  (cytosol)
   Rhea 15984; KEGG R00178; MetaNetX MNXR95455

8. arginine decarboxylase (ARGDC), EC 4.1.1.19
   L-arginine + H+ -> agmatinium(2+) + CO2  (cytosol)
   Genes: ERR1022291.contigs.RAST.CDS.1385 or ERR1022291.contigs.RAST.CDS.184
   MetaNetX MNXR778

9. agmatinase (AGMT), EC 3.5.3.11
   agmatinium(2+) + H2O -> Putrescine + Urea  (cytosol)
   Genes: ERR1022291.contigs.RAST.CDS.186
   MetaNetX MNXR558

10. Carbamate kinase (CBMK)
   ATP + CO2 + Ammonium -> ADP + Carbamoyl phosphate + 2 H+  (cytosol)
   Genes: ERR1022291.contigs.RAST.CDS.2420 or ERR1022291.contigs.RAST.CDS.1111

11. L-Erythro-4-Hydroxyglutamate:2-Oxoglutarate Aminotransferase (EHGLAT), EC 2.6.1.1
   2-Oxoglutarate + erythro-4-hydroxy-L-glutamate(1-) -> 4-hydroxy-2-oxoglutarate(2-) + L-glutamate  (cytosol)
   Genes: ERR1022291.contigs.RAST.CDS.594 or ERR1022291.contigs.RAST.CDS.1826 or ERR1022291.contigs.RAST.CDS.1322
   MetaNetX MNXR33771

12. methylthioadenosine nucleosidase (MTAN), EC 3.2.2.16
   5-Methylthioadenosine + H2O -> 5-Methylthio-D-ribose + Adenine  (cytosol)
   Genes: (ERR1022291.contigs.RAST.CDS.1722 or ERR1022291.contigs.RAST.CDS.1734) and (ERR1022291.contigs.RAST.CDS.1722 or ERR1022291.contigs.RAST.CDS.1734)
   MetaNetX MNXR3638

13. L-ProlineNADP+ 5-oxidoreductase (P5CRyr), EC 1.5.1.2
   NADP+ + L-proline <-> 1-Pyrroline-5-carboxylate + 2 H+ + NADPH  (cytosol)
   Genes: ERR1022291.contigs.RAST.CDS.54
   MetaNetX MNXR7299

14. L-ProlineNAD+ 5-Oxidoreductase (PRO1x), EC 1.5.1.2, 1.5.99.8
   NAD+ + L-proline -> 1-Pyrroline-5-carboxylate + 2 H+ + NADH  (cytosol)
   Genes: ERR1022291.contigs.RAST.CDS.54
   Rhea 14108; KEGG R01248; MetaNetX MNXR102303

Genes: ERR1022291.contigs.RAST.CDS.2917, ERR1022291.contigs.RAST.CDS.2916, ERR1022291.contigs.RAST.CDS.186, ERR1022291.contigs.RAST.CDS.1385, ERR1022291.contigs.RAST.CDS.184, ERR1022291.contigs.RAST.CDS.2420, ERR1022291.contigs.RAST.CDS.1111, ERR1022291.contigs.RAST.CDS.594, ERR1022291.contigs.RAST.CDS.1826, ERR1022291.contigs.RAST.CDS.1322, ERR1022291.contigs.RAST.CDS.223, ERR1022291.contigs.RAST.CDS.1063, ERR1022291.contigs.RAST.CDS.1722, ERR1022291.contigs.RAST.CDS.1734, ERR1022291.contigs.RAST.CDS.2918, ERR1022291.contigs.RAST.CDS.54